Cardiolipin Biosynthesis CL(a-13:0/i-14:0/18:2(9Z,11Z)/23:0) (SMP0559391)

Organism: Bos taurus
Category: Metabolite Pathway / Metabolic
Propagated by homology from SMP0388211

Description
Cardiolipin (CL) is an important component of the inner mitochondrial membrane where it constitutes about 20% of the total lipid composition. It is essential for the optimal function of numerous enzymes that are involved in mitochondrial energy metabolism (Wikipedia). Cardiolipin biosynthesis occurs mainly in the mitochondria, but there also exists an alternative synthesis route for CDP-diacylglycerol that takes place in the endoplasmic reticulum. This second route may supplement this pathway. All membrane-localized enzymes are coloured dark green in the image. First, dihydroxyacetone phosphate (or glycerone phosphate) from glycolysis is used by the cytosolic enzyme glycerol-3-phosphate dehydrogenase [NAD(+)] to synthesize sn-glycerol 3-phosphate. Second, the mitochondrial outer membrane enzyme glycerol-3-phosphate acyltransferase esterifies an acyl-group to the sn-1 position of sn-glycerol 3-phosphate to form 1-acyl-sn-glycerol 3-phosphate (lysophosphatidic acid or LPA). Third, the enzyme 1-acyl-sn-glycerol-3-phosphate acyltransferase converts LPA into phosphatidic acid (PA or 1,2-diacyl-sn-glycerol 3-phosphate) by esterifying an acyl-group to the sn-2 position of the glycerol backbone. PA is then transferred to the inner mitochondrial membrane to continue cardiolipin synthesis. Fourth, magnesium-dependent phosphatidate cytidylyltransferase catalyzes the conversion of PA into CDP-diacylglycerol. Fifth, CDP-diacylglycerol--glycerol-3-phosphate 3-phosphatidyltransferase synthesizes phosphatidylglycerophosphate (PGP). Sixth, phosphatidylglycerophosphatase and protein-tyrosine phosphatase dephosphorylates PGP to form phosphatidylglycerol (PG). Last, cardiolipin synthase catalyzes the synthesis of cardiolipin by transferring a phosphatidyl group from a second CDP-diacylglycerol to PG. It requires a divalent metal cation cofactor.

Reactions among these elements
1. Dihydroxyacetone phosphate + NADH => Glycerol 3-phosphate + NAD; catalysed by Glycerol-3-phosphate dehydrogenase [NAD(+)], cytoplasmic (GPD1)
2. Anteisotridecanoyl-CoA + Glycerol 3-phosphate => Coenzyme A + LysoPA(a-13:0/0:0); catalysed by Glycerol-3-phosphate acyltransferase
3. LysoPA(a-13:0/0:0) + Isotetradecanoyl-CoA => PA(a-13:0/i-14:0) + Coenzyme A; catalysed by 1-Acyl-sn-glycerol-3-phosphate acyltransferase epsilon
4. Cytidine triphosphate + PA(a-13:0/i-14:0) => Pyrophosphate + CDP-DG(a-13:0/i-14:0); catalysed by Phosphatidate cytidylyltransferase 2
5. CDP-DG(a-13:0/i-14:0) + Glycerol 3-phosphate => PGP(a-13:0/i-14:0) + Cytidine monophosphate; catalysed by CDP-diacylglycerol--glycerol-3-phosphate 3-phosphatidyltransferase, mitochondrial

Proteins
Glycerol-3-phosphate dehydrogenase [NAD(+)], cytoplasmic (GPD1, Q5EA88); Glycerol-3-phosphate dehydrogenase [NAD(+)], cytoplasmic (GPD1, Q2HJE6); Phosphatidate cytidylyltransferase 2 (CDS2, A0JNC1); CDP-diacylglycerol--glycerol-3-phosphate 3-phosphatidyltransferase, mitochondrial (PGS1, Q2KJ28); Glycerol-3-phosphate acyltransferase; 1-Acyl-sn-glycerol-3-phosphate acyltransferase epsilon; Phosphatidylglycerophosphatase and protein-tyrosine phosphatase 1; Cardiolipin synthase

Genes in the diagram
GPAM, AGPAT4, PTPMT1, CRLS1

Metabolites
Anteisotridecanoyl-CoA; CDP-DG(a-13:0/i-14:0); Coenzyme A; Cytidine monophosphate; Cytidine triphosphate; Dihydroxyacetone phosphate; Glycerol 3-phosphate; Hydrogen Ion; Isotetradecanoyl-CoA; LysoPA(a-13:0/0:0); NAD; NADH; PA(a-13:0/i-14:0); PG(16:0/16:0); PGP(a-13:0/i-14:0); Phosphate; Pyrophosphate; Water

References
PMID 16305752, PMID 16276094, PMID 19393038